# Purine metabolism - Mycobacterium tuberculosis Haarlem/NITR202
KEGG pathway mtuh00230
Organism: Mycobacterium tuberculosis Haarlem/NITR202 (Prokaryotes > Bacteria > Actinomycetota > Mycobacterium)
Genes are placed on KEGG's reference pathway by orthology. The organism may not use every step.
Class: Metabolism > Nucleotide metabolism

Guanine ribonucleotide biosynthesis, IMP => GDP,GTP (module M00050, partly present):
1. IMP => Xanthosine 5'-phosphate. IMP + NAD+ + H2O <=> Xanthosine 5'-phosphate + NADH + H+ (R01130, EC 1.1.1.205). Catalysed by IMP dehydrogenase: I917_23970.
2. Xanthosine 5'-phosphate => GMP. ATP + Xanthosine 5'-phosphate + Ammonia <=> AMP + Diphosphate + GMP (R01230, EC 6.3.5.2). Catalysed by GMP synthase (glutamine-hydrolysing): guaA (I917_23865). Alternatively: ATP + Xanthosine 5'-phosphate + L-Glutamine + H2O <=> AMP + Diphosphate + GMP + L-Glutamate (R01231, EC 6.3.5.2). Catalysed by GMP synthase (glutamine-hydrolysing): guaA.
3. GMP <=> GDP. ATP + GMP <=> ADP + GDP (R00332, EC 2.7.4.8). Catalysed by guanylate kinase: gmk (I917_09860).
4. GDP <=> GTP. Reaction R00330. No gene is listed for this step.

Adenine ribonucleotide biosynthesis, IMP => ADP,ATP (module M00049, partly present):
1. IMP => N6-(1,2-Dicarboxyethyl)-AMP. GTP + IMP + L-Aspartate <=> GDP + Orthophosphate + N6-(1,2-Dicarboxyethyl)-AMP (R01135, EC 6.3.4.4). Catalysed by adenylosuccinate synthase: I917_02545.
2. N6-(1,2-Dicarboxyethyl)-AMP => AMP. Reaction R01083. No gene is listed for this step.
3. AMP <=> ADP. ATP + AMP <=> 2 ADP (R00127, EC 2.7.4.3). Catalysed by adenylate kinase: adk (I917_05190).
4. ADP <=> ATP. Reaction R00331. No gene is listed for this step.

Further reactions:
5-Phosphoribosylamine => 5'-Phosphoribosylglycinamide. ATP + 5-Phosphoribosylamine + Glycine <=> ADP + Orthophosphate + 5'-Phosphoribosylglycinamide (R04144, EC 6.3.4.13). Catalysed by phosphoribosylamine---glycine ligase: I917_05470.
5'-Phosphoribosylglycinamide => 5'-Phosphoribosyl-N-formylglycinamide. 10-Formyltetrahydrofolate + 5'-Phosphoribosylglycinamide <=> Tetrahydrofolate + 5'-Phosphoribosyl-N-formylglycinamide (R04325, EC 2.1.2.2). Catalysed by phosphoribosylglycinamide formyltransferase 1: purN (I917_06735).
5'-Phosphoribosyl-N-formylglycinamide => 2-(Formamido)-N1-(5'-phosphoribosyl)acetamidine. ATP + 5'-Phosphoribosyl-N-formylglycinamide + L-Glutamine + H2O <=> ADP + Orthophosphate + 2-(Formamido)-N1-(5'-phosphoribosyl)acetamidine + L-Glutamate (R04463, EC 6.3.5.3). Catalysed by phosphoribosylformylglycinamidine synthase subunit PurQ / glutaminase: I917_05600; phosphoribosylformylglycinamidine synthase subunit PurL: I917_05680.
5-Carboxyamino-1-(5-phospho-D-ribosyl)imidazole <=> 1-(5-Phospho-D-ribosyl)-5-amino-4-imidazolecarboxylate (R07405, EC 5.4.99.18). Catalysed by 5-(carboxyamino)imidazole ribonucleotide mutase: I917_23020.
1-(5-Phospho-D-ribosyl)-5-amino-4-imidazolecarboxylate <=> 1-(5'-Phosphoribosyl)-5-amino-4-(N-succinocarboxamide)-imidazole. ATP + 1-(5-Phospho-D-ribosyl)-5-amino-4-imidazolecarboxylate + L-Aspartate <=> ADP + Orthophosphate + 1-(5'-Phosphoribosyl)-5-amino-4-(N-succinocarboxamide)-imidazole (R04591, EC 6.3.2.6). Catalysed by phosphoribosylaminoimidazole-succinocarboxamide synthase: I917_05530.
Adenosine => Inosine. Adenosine + H2O <=> Inosine + Ammonia (R01560, EC 3.5.4.4). Catalysed by purine-nucleoside/S-methyl-5'-thioadenosine phosphorylase / adenosine deaminase: I917_15095.
Inosine <=> Hypoxanthine. Inosine + Orthophosphate <=> Hypoxanthine + alpha-D-Ribose 1-phosphate (R01863, EC 2.4.2.1). Catalysed by purine-nucleoside phosphorylase: I917_23260; purine-nucleoside/S-methyl-5'-thioadenosine phosphorylase / adenosine deaminase: I917_15095.
Guanosine <=> Guanine. Guanosine + Orthophosphate <=> Guanine + alpha-D-Ribose 1-phosphate (R02147, EC 2.4.2.1). Catalysed by purine-nucleoside phosphorylase: I917_23260; purine-nucleoside/S-methyl-5'-thioadenosine phosphorylase / adenosine deaminase: I917_15095.
D-Ribose 5-phosphate => 5-Phospho-alpha-D-ribose 1-diphosphate. ATP + D-Ribose 5-phosphate <=> AMP + 5-Phospho-alpha-D-ribose 1-diphosphate (R01049, EC 2.7.6.1). Catalysed by ribose-phosphate pyrophosphokinase: I917_07205.
1-(5'-Phosphoribosyl)-5-amino-4-imidazolecarboxamide <=> 5-Amino-4-imidazolecarboxyamide. 1-(5'-Phosphoribosyl)-5-amino-4-imidazolecarboxamide + Diphosphate <=> 5-Amino-4-imidazolecarboxyamide + 5-Phospho-alpha-D-ribose 1-diphosphate (R04378, EC 2.4.2.7). Catalysed by adenine phosphoribosyltransferase: I917_18235.
Hypoxanthine => IMP. IMP + Diphosphate <=> Hypoxanthine + 5-Phospho-alpha-D-ribose 1-diphosphate (R01132, EC 2.4.2.8). Catalysed by hypoxanthine phosphoribosyltransferase: I917_25390.
Adenine <=> Deoxyadenosine. Deoxyadenosine + Orthophosphate <=> Adenine + 2-Deoxy-D-ribose 1-phosphate (R02557, EC 2.4.2.1). Catalysed by purine-nucleoside phosphorylase: I917_23260.
dAMP <=> dADP. ATP + dAMP <=> ADP + dADP (R01547, EC 2.7.4.3). Catalysed by adenylate kinase: adk.
Deoxyinosine <=> Hypoxanthine. Deoxyinosine + Orthophosphate <=> Hypoxanthine + 2-Deoxy-D-ribose 1-phosphate (R02748, EC 2.4.2.1). Catalysed by purine-nucleoside phosphorylase: I917_23260.
AMP <=> Adenine. AMP + Diphosphate <=> Adenine + 5-Phospho-alpha-D-ribose 1-diphosphate (R00190, EC 2.4.2.7). Catalysed by adenine phosphoribosyltransferase: I917_18235.
Inosine => Hypoxanthine. Inosine + H2O <=> Hypoxanthine + D-Ribose (R01770, EC 3.2.2.1). Catalysed by purine nucleosidase: I917_23845.
Adenosine <=> AMP. ATP + Adenosine <=> ADP + AMP (R00185, EC 2.7.1.20). Catalysed by adenosine kinase: I917_15465.
Adenosine => Adenine. Adenosine + H2O <=> Adenine + D-Ribose (R01245, EC 3.2.2.1). Catalysed by purine nucleosidase: I917_23845.
Adenosine <=> Adenine. Adenosine + Orthophosphate <=> Adenine + alpha-D-Ribose 1-phosphate (R01561, EC 2.4.2.1). Catalysed by purine-nucleoside phosphorylase: I917_23260; purine-nucleoside/S-methyl-5'-thioadenosine phosphorylase / adenosine deaminase: I917_15095.
Xanthine => Xanthosine 5'-phosphate. Xanthosine 5'-phosphate + Diphosphate <=> Xanthine + 5-Phospho-alpha-D-ribose 1-diphosphate (R02142, EC 2.4.2.8). Catalysed by hypoxanthine phosphoribosyltransferase: I917_25390.
Xanthosine => Xanthine. Xanthosine + H2O <=> Xanthine + D-Ribose (R02143, EC 3.2.2.1). Catalysed by purine nucleosidase: I917_23845.
Xanthosine <=> Xanthine. Xanthosine + Orthophosphate <=> Xanthine + alpha-D-Ribose 1-phosphate (R02297, EC 2.4.2.1). Catalysed by purine-nucleoside phosphorylase: I917_23260.
Urea => HCO3- + Ammonia. Urea + 2 H2O <=> HCO3- + 2 Ammonia (R13420, EC 3.5.1.5). Catalysed by urease subunit beta: ureB (I917_13130); urease subunit gamma: ureA (I917_13125).
ADP => P1,P4-Bis(5'-adenosyl)tetraphosphate. ADP + ATP <=> Orthophosphate + P1,P4-Bis(5'-adenosyl)tetraphosphate (R00126, EC 2.7.7.53). Catalysed by ATP adenylyltransferase: I917_18440.
ADP => dADP. dADP + Thioredoxin disulfide + H2O <=> Thioredoxin + ADP (R02017, EC 1.17.4.1). Catalysed by ribonucleoside-diphosphate reductase alpha chain: I917_21420, I917_21425; ribonucleoside-diphosphate reductase beta chain: I917_01685, nrdF1 (I917_13975), nrdF2 (I917_21390).
ATP => AMP. ATP + H2O <=> AMP + Diphosphate (R00087, EC 3.6.1.9). Catalysed by nucleoside triphosphate diphosphatase: I917_07245.
ATP => 3',5'-Cyclic AMP. ATP <=> 3',5'-Cyclic AMP + Diphosphate (R00089, EC 4.6.1.1). Catalysed by adenylate cyclase: I917_08985, I917_25530.
3',5'-Cyclic AMP => AMP. 3',5'-Cyclic AMP + H2O <=> AMP (R00191, EC 3.1.4.53). Catalysed by 3',5'-cyclic-AMP phosphodiesterase: I917_05690.
GMP => IMP. IMP + Ammonia + NADP+ <=> GMP + NADPH + H+ (R01134, EC 1.7.1.7). Catalysed by GMP reductase: I917_13095.
Guanosine => Guanine. Guanosine + H2O <=> Guanine + D-Ribose (R01677, EC 3.2.2.1). Catalysed by purine nucleosidase: I917_23845.
Guanine => GMP. GMP + Diphosphate <=> Guanine + 5-Phospho-alpha-D-ribose 1-diphosphate (R01229, EC 2.4.2.8). Catalysed by hypoxanthine phosphoribosyltransferase: I917_25390.
GDP => dGDP. dGDP + Thioredoxin disulfide + H2O <=> GDP + Thioredoxin (R02019, EC 1.17.4.1). Catalysed by ribonucleoside-diphosphate reductase alpha chain: I917_21420, I917_21425; ribonucleoside-diphosphate reductase beta chain: I917_01685, nrdF1, nrdF2.
dGTP => dGMP. dGTP + H2O <=> dGMP + Diphosphate (R01855, EC 3.6.1.-). Catalysed by XTP/dITP diphosphohydrolase: I917_09520.
dGMP <=> dGDP. ATP + dGMP <=> ADP + dGDP (R02090, EC 2.7.4.8). Catalysed by guanylate kinase: gmk.
dZMP => dZDP. dZMP + ATP <=> dZDP + ADP (R12852, EC 2.7.4.8). Catalysed by guanylate kinase: gmk.
Deoxyguanosine <=> Guanine. Deoxyguanosine + Orthophosphate <=> Guanine + 2-Deoxy-D-ribose 1-phosphate (R01969, EC 2.4.2.1). Catalysed by purine-nucleoside phosphorylase: I917_23260.
dGTP => Deoxyguanosine. dGTP + H2O <=> Deoxyguanosine + Triphosphate (R01856, EC 3.1.5.1). Catalysed by dGTPase: I917_16465.
GTP => GMP. GTP + H2O <=> GMP + Diphosphate (R00426, EC 3.6.1.9). Catalysed by nucleoside triphosphate diphosphatase: I917_07245.
GTP => 3',5'-Cyclic GMP. GTP <=> 3',5'-Cyclic GMP + Diphosphate (R00434, EC 4.6.1.1). Catalysed by adenylate cyclase: I917_08985, I917_25530.
ITP => IMP. ITP + H2O <=> IMP + Diphosphate (R00720, EC 3.6.1.66). Catalysed by XTP/dITP diphosphohydrolase: I917_09520; nucleoside triphosphate diphosphatase: I917_07245.
alpha-D-Ribose 1-phosphate <=> D-Ribose 5-phosphate (R01057, EC 5.4.2.2). Catalysed by phosphoglucomutase: I917_21540.
XTP => Xanthosine 5'-phosphate. XTP + H2O <=> Xanthosine 5'-phosphate + Diphosphate (R02720, EC 3.6.1.66). Catalysed by XTP/dITP diphosphohydrolase: I917_09520.
dITP => 2'-Deoxyinosine 5'-phosphate. dITP + H2O <=> 2'-Deoxyinosine 5'-phosphate + Diphosphate (R03531, EC 3.6.1.66). Catalysed by XTP/dITP diphosphohydrolase: I917_09520.
Sulfate => Adenylyl sulfate. ATP + Sulfate <=> Diphosphate + Adenylyl sulfate (R00529, EC 2.7.7.4). Catalysed by sulfate adenylyltransferase subunit 2: I917_09115.
Adenylyl sulfate => P1,P4-Bis(5'-adenosyl)tetraphosphate. Adenylyl sulfate + ATP <=> Sulfate + P1,P4-Bis(5'-adenosyl)tetraphosphate (R01618, EC 2.7.7.53). Catalysed by ATP adenylyltransferase: I917_18440.

Modules complete in this genome:
PRPP biosynthesis, ribose-5P => PRPP (M00005)
